AGORA2 Escherichia coli MP021017 1: Beta-alanine metabolism
Organism: Escherichia coli MP021017 1
8 reactions and 18 genes.

- 4-Aminobutanal + H2O + NAD+ -> 4-Aminobutanoate + 2 H+ + NADH in the cytosol. Aminobutyraldehyde Dehydrogenase (EC 1.2.1.-, 1.2.1.19, 1.2.1.3), encoded by (WP_001075690.1 or WP_000153502.1 or WP_000115944.1 or WP_001359414.1) or ECMP0210171_RS08605 or (WP_001410637.1 or ECMP0210171_RS20515 or WP_000799956.1) or ECMP0210171_RS08425.
- 4-Aminobutanal + H2O + NADP+ <-> 4-Aminobutanoate + 2 H+ + NADPH in the cytosol. 4-Aminobutyraldehyde:nad[c]+ oxidoreductase (EC 1.2.1.3), encoded by WP_001075690.1 or WP_000153502.1 or WP_000115944.1 or WP_001359414.1.
- L-aspartate + H+ -> beta-alanine + CO2 in the cytosol. Aspartate 1-Decarboxylase (EC 4.1.1.11, 4.1.1.15), encoded by 1116057.3.337.peg.
- Anserine + H2O <-> 3-Methylhistidine + beta-alanine in the cytosol. beta-Alanyl-N(pai)-methyl-L-histidine hydrolase, encoded by WP_000444561.1.
- beta-Alanopine + H2O + NAD+ <-> beta-alanine + H+ + NADH + Pyruvate in the cytosol. N-(D-1-carboxyethyl)-beta-alanine:NAD+ oxidoreductase(beta-alanine-forming), encoded by WP_000624375.1 or ECMP0210171_RS01285.
- H2O + N-Acetyl-beta-alanine <-> Acetate + beta-alanine in the cytosol. N-Acetyl-beta-alanine amidohydrolase, encoded by ECMP0210171_RS03980 or WP_001411367.1 or WP_000271163.1.
- beta-Alanyl-CoA <-> H+ + Ammonium + acryloyl-CoA(4-) in the cytosol. beta-Alanyl-CoA cmmonia-lyase, encoded by WP_001230087.1 or ECMP0210171_RS23660.
- beta-Aminopropion aldehyde + H2O + NAD+ -> beta-alanine + 2 H+ + NADH in the cytosol. Beta-Aminopropion Aldehyde:NAD+ Oxidoreductase, encoded by (WP_001075690.1 or WP_000153502.1 or WP_000115944.1 or WP_001359414.1) or ECMP0210171_RS08425.